Transport, extracellular in an organism or community that the file does not name
Subsystem of ST32124_grampos_2022gapclosed (jeremymchacon/comets_protocols), a genome-scale metabolic model of an organism or community that the file does not name. It holds 43 reactions and 36 genes.
The model file names no subsystems; reactions are grouped by the subsystem or pathway that their identifiers have in BiGG, VMH, KEGG or MetaCyc, so a group may be only a fragment of its pathway.

reaction | equation | compartment | EC | gene rule | PMID
ABUTt2r: 4 aminobutyrate reversible transport in via proton symport | 4-Aminobutanoate [extracellular space] + H+ [extracellular space] <-> 4-Aminobutanoate [cytosol] + H+ [cytosol] | several | - | ST2760740228 | -
ACALDt: Acetaldehyde reversible transport | Acetaldehyde [extracellular space] <-> Acetaldehyde [cytosol] | several | - | none (spontaneous) | -
ACNAMt2: N-acetylneuraminate proton symport | N-Acetylneuraminate [extracellular space] + H+ [extracellular space] -> N-Acetylneuraminate [cytosol] + H+ [cytosol] | several | - | ST2760737998 | -
AKGt2r: 2 oxoglutarate reversible transport via symport | 2-Oxoglutarate [extracellular space] + H+ [extracellular space] <-> 2-Oxoglutarate [cytosol] + H+ [cytosol] | several | - | ST2760735232 | -
ALAt2r: L alanine reversible transport via proton symport | L-Alanine [extracellular space] + H+ [extracellular space] <-> L-Alanine [cytosol] + H+ [cytosol] | several | - | ST2760740272 | -
ARGt2r: L arganine reversible transport via proton symport | L-Arginine [extracellular space] + H+ [extracellular space] -> L-Arginine [cytosol] + H+ [cytosol] | several | - | G_ST2760735049 or ST2760736689 | -
ARGt5r: ARGtiDF | L-Arginine [extracellular space] <-> L-Arginine [cytosol] | several | - | ST2760741602 | -
BZt: Benzoate transport (diffusion) | Benzoate [extracellular space] <-> Benzoate [cytosol] | several | - | none (spontaneous) | -
CAATPS | ATP [cytosol] + 2 Calcium [cytosol] + H2O [cytosol] -> ADP [cytosol] + Phosphate [cytosol] + 2 Calcium [extracellular space] + H+ [extracellular space] | several | - | ST2760735819 | -
CO2t: CO2 transporter via diffusion | CO2 [extracellular space] <-> CO2 [cytosol] | several | - | none (spontaneous) | -
COt: CO transporter via diffusion | Carbon monoxide [cytosol] <-> Carbon monoxide [extracellular space] | several | - | - | -
CRNt7: Carnitine/butyrobetaine antiporter | Gamma-butyrobetaine [cytosol] + L-Carnitine [extracellular space] -> L-Carnitine [cytosol] + Gamma-butyrobetaine [extracellular space] | several | - | - | -
DADNt2: Deoxyadenosine transport in via proton symport | Deoxyadenosine [extracellular space] + H+ [extracellular space] -> Deoxyadenosine [cytosol] + H+ [cytosol] | several | - | ST2760735134 | -
DRIBabc: Deoxyribose transport via ABC system | ATP [cytosol] + H2O [cytosol] + Deoxyribose [extracellular space] -> ADP [cytosol] + H+ [cytosol] + Phosphate [cytosol] + Deoxyribose [cytosol] | several | - | G_ST2760735760 and ST2760738008 | -
ETHAt: Ethanolamine transport via diffusion  extracellular | Ethanolamine [extracellular space] <-> Ethanolamine [cytosol] | several | - | - | -
GLYALDt: Glyceraldehyde facilitated diffusion | D-Glyceraldehyde [extracellular space] <-> D-Glyceraldehyde [cytosol] | several | - | G_ST2760738810 or ST2760741386 | -
GLYCt: Glycerol transport via channel | Glycerol [cytosol] <-> Glycerol [extracellular space] | several | - | G_ST2760738810 or ST2760741386 or ST2760741680 | -
GLYt2r: Glycine reversible transport via proton symport | Glycine [extracellular space] + H+ [extracellular space] <-> Glycine [cytosol] + H+ [cytosol] | several | - | G_ST2760739896 or ST2760740272 | -
GSNt2: Guanosine transport in via proton symport | Guanosine [extracellular space] + H+ [extracellular space] -> Guanosine [cytosol] + H+ [cytosol] | several | - | ST2760735134 | -
GUAt2r: Guanine reversible transport via proton symport | Guanine [extracellular space] + H+ [extracellular space] -> Guanine [cytosol] + H+ [cytosol] | several | - | ST2760736502 | -
H2Ot: H2O transport via diffusion | H2O [extracellular space] <-> H2O [cytosol] | several | - | none (spontaneous) | -
H2St | Hydrogen sulfide [extracellular space] <-> Hydrogen sulfide [cytosol] | several | - | none (spontaneous) | -
HXANt2r: Hypoxanthine reversible transport via proton symport | H+ [extracellular space] + Hypoxanthine [extracellular space] -> H+ [cytosol] + Hypoxanthine [cytosol] | several | - | ST2760736502 | -
Kt2r: Potassium reversible transport  via proton symport | H+ [extracellular space] + Potassium [extracellular space] -> H+ [cytosol] + Potassium [cytosol] | several | - | ST2760739461 | -
L_LACt2r: L lactate reversible transport via proton symport | H+ [extracellular space] + L-Lactate [extracellular space] <-> H+ [cytosol] + L-Lactate [cytosol] | several | - | ST2760741668 | -
LYSt5r: LYStiDF | L-Lysine [extracellular space] <-> L-Lysine [cytosol] | several | - | ST2760741602 | -
MALTPTabc: Maltopentaose transport via ABC system | ATP [cytosol] + H2O [cytosol] + Maltopentaose [extracellular space] -> ADP [cytosol] + H+ [cytosol] + Maltopentaose [cytosol] + Phosphate [cytosol] | several | - | G_ST2760736093 and ST2760739958 | -
MALTTTRabc: Maltotetraose transport via ABC system | ATP [cytosol] + H2O [cytosol] + Maltotetraose [extracellular space] -> ADP [cytosol] + H+ [cytosol] + Maltotetraose [cytosol] + Phosphate [cytosol] | several | 3.6.3 | (G_ST2760736093 and ST2760739958) or (G_ST2760740710 and ST2760740711) | -
NAt3_1: Sodium proton antiporter  HNA is 11 | Sodium [cytosol] + H+ [extracellular space] -> H+ [cytosol] + Sodium [extracellular space] | several | - | G_ST2760735470 or ST2760737581 or ST2760739609 | -
NH4t: Ammonia reversible transport | Ammonium [extracellular space] <-> Ammonium [cytosol] | several | - | G_ST2760740353 (can also be spontaneous) | -
NOt: NO transport (diffusion) | Nitric oxide [extracellular space] <-> Nitric oxide [cytosol] | several | - | - | -
O2t: O2 transport  diffusion | O2 [extracellular space] <-> O2 [cytosol] | several | - | none (spontaneous) | -
ORNt: Ornithine transport via diffusion | Ornithine [extracellular space] <-> Ornithine [cytosol] | several | - | ST2760741602 | -
PIt2r: Phosphate reversible transport via symport | H+ [extracellular space] + Phosphate [extracellular space] <-> H+ [cytosol] + Phosphate [cytosol] | several | - | ST2760739234 | -
PNTOt2: Pantothenate reversible transport via proton symport | H+ [extracellular space] + (R)-Pantothenate [extracellular space] <-> H+ [cytosol] + (R)-Pantothenate [cytosol] | several | - | ST2760741187 | -
PROt2r: L proline reversible transport via proton symport | H+ [extracellular space] + L-Proline [extracellular space] <-> H+ [cytosol] + L-Proline [cytosol] | several | - | G_ST2760735805 or ST2760737593 or ST2760739896 or ST2760740056 or ST2760740592 | -
PROt4: Na+/Proline-L symporter | Sodium [extracellular space] + L-Proline [extracellular space] -> Sodium [cytosol] + L-Proline [cytosol] | several | - | ST2760735805 | -
SPMDt3: Spermidine transport out via proton antiport | Spermidine [cytosol] + H+ [extracellular space] -> H+ [cytosol] + Spermidine [extracellular space] | several | - | ST2760739096 | -
SUCCt2r: Succinate transport via proton symport | H+ [extracellular space] + Succinate [extracellular space] <-> H+ [cytosol] + Succinate [cytosol] | several | - | ST2760737365 | -
UREAt: Urea transport via facilitate diffusion | Urea [extracellular space] <-> Urea [cytosol] | several | - | G_ST2760738810 or ST2760741386 | -
XTSNt2: Xanthosine transport in via proton symport | H+ [extracellular space] + Xanthosine [extracellular space] <-> H+ [cytosol] + Xanthosine [cytosol] | several | - | ST2760735134 | -
ACMANApts: N-acetyl-D-mannosamine transport via PTS | Phosphoenolpyruvate [cytosol] + N-Acetyl-D-mannosamine [extracellular space] -> N-Acetyl-D-mannosamine 6-phosphate [cytosol] + Pyruvate [cytosol] | several | - | - | -
PYRt2: Pyruvate transport in via proton symport | H+ [cytosol] + Pyruvate [cytosol] -> H+ [extracellular space] + Pyruvate [extracellular space] | several | - | ST2760741668 | -